1262770.0 (lanl/friendlyNets): Arginine and proline metabolism
Organism: Clostridium sp. CAG:1024
12 reactions and 9 genes.
The model file names no subsystems; reactions are grouped by the subsystem or pathway that their identifiers have in BiGG, VMH, KEGG or MetaCyc, so a group may be only a fragment of its pathway.

reaction | equation | compartment | EC | gene rule | PMID
Acetyl-CoA:L-glutamate N-acetyltransferase | Acetyl-CoA + L-Glutamate => N-Acetyl-L-glutamate + CoA + H+ | cytosol | 2.3.1.1 | CCX42992.1 | -
Creatinine iminohydrolase | Creatinine + H2O + H+ <=> NH3 + N-Methylhydantoin | cytosol | 3.5.4.1, 3.5.4.21 | CCX42519.1 or CCX41463.1 or CCX42504.1 | -
L-Arginine iminohydrolase | L-Arginine + H2O => Citrulline + NH3 | cytosol | 3.5.3.6 | CCX41910.1 | -
L-Proline:NADP+ 5-oxidoreductase | NADP + L-Proline <=> 1-Pyrroline-5-carboxylate + NADPH + 2 H+ | cytosol | 1.5.1.2 | CCX42425.1 | -
L-Proline:NAD+ 5-oxidoreductase | NAD + L-Proline <=> NADH + 2 H+ + 1-Pyrroline-5-carboxylate | cytosol | 1.5.1.2 | CCX42425.1 | -
4-Aminobutyraldehyde:NAD+ oxidoreductase | 4-Aminobutanal + H2O + NADP => GABA + NADPH + 2 H+ | cytosol | 1.2.1.3 | CCX41575.1 | -
4-aminobutanal:NAD+ 1-oxidoreductase | H2O + NAD + 4-Aminobutanal => NADH + 2 H+ + GABA | cytosol | 1.2.1.-, 1.2.1.19, 1.2.1.3 | CCX41575.1 | -
L-glutamate-5-semialdehyde:NADP+ 5-oxidoreductase (phosphorylating) | L-Glutamyl 5-phosphate + NADPH + H+ => L-Glutamate5-semialdehyde + NADP + Phosphate | cytosol | 1.2.1.41 | CCX42260.1 | -
L-glutamate 5-semialdehyde dehydratase (spontaneous) | L-Glutamate5-semialdehyde => H2O + H+ + 1-Pyrroline-5-carboxylate | cytosol | - | - | -
Carbamoyl-phosphate:L-ornithine carbamoyltransferase | Ornithine + Carbamoylphosphate => Phosphate + H+ + Citrulline | cytosol | 2.1.3.3 | CCX41911.1 | -
carboxyspermidine:NADP+ oxidoreductase | NADPH + H+ + Putrescine + L-Aspartate4-semialdehyde => H2O + NADP + (2S)-2-amino-5-[(3-aminopropyl)amino]pentanoate | cytosol | 1.5.1.-, 1.5.1.43 | - | -
carboxyspermidine carboxy-lyase (spermidine-forming) | (2S)-2-amino-5-[(3-aminopropyl)amino]pentanoate + H+ => CO2 + Spermidine | cytosol | 4.1.1.-, 4.1.1.96 | - | -